Roseibacterium-elongatum (paromita98/RECONSTRUCTION-OF-GENOME-SCALE-METABOLIC-MODEL): oleate beta-oxidation (isomerase-dependent, yeast)
Organism: Roseicyclus elongatus
10 reactions and 3 genes.

1. 3-cis-Dodecenoyl-CoA delta3-cis-delta2-trans-isomerase (rxn02869_c0), EC 5.3.3.8
   (3Z)-Dodecenoyl-CoA ⇌ H+ + (2E)-Dodecenoyl-CoA  (cytosol)
   Genes: NZ_CP004372_1_2295820_2297709 or NZ_CP004372_1_3503042_3505219
   KEGG R04100; MetaNetX MNXR108657

2. cis,cis-3,6-Dodecadienoyl-CoA delta3-cis-delta2-trans-isomerase (rxn03254_c0), EC 5.3.3.8
   cis,cis-3,6-Dodecadienoyl-CoA ⇌ trans,cis-Lauro-2,6-dienoyl-CoA  (cytosol)
   Genes: NZ_CP004372_1_2295820_2297709 or NZ_CP004372_1_3503042_3505219
   KEGG R04756; MetaNetX MNXR109096

3. hexadecenoyl-coa cis-trans isomerization (rxn08706_c0), EC 5.3.3.8
   Hexadecenoyl-CoA → H+ + (2E)-Hexadecenoyl-CoA  (cytosol)
   Genes: NZ_CP004372_1_2295820_2297709 or NZ_CP004372_1_3503042_3505219

4. Octadecenoyl-coa cis-trans isomerization (rxn09038_c0), EC 5.3.3.8
   Octadecenoyl-CoA → (2E)-Octadecenoyl-CoA  (cytosol)
   Genes: NZ_CP004372_1_2295820_2297709 or NZ_CP004372_1_3503042_3505219

5. tetradecenoyl-coa cis-trans isomerization (rxn09288_c0), EC 5.3.3.8
   Tetradecenoyl-CoA → H+ + (2E)-Tetradecenoyl-CoA  (cytosol)
   Genes: NZ_CP004372_1_2295820_2297709 or NZ_CP004372_1_3503042_3505219

6. acyl-CoA oxidase (octadecanoyl-CoA), peroxisomal (rxn09475_c0), EC 1.3.3.6
   H+ + O2 + strcoa → H2O2 + (2E)-Octadecenoyl-CoA  (cytosol)
   Genes: NZ_CP004372_1_2206599_2205436

7. acyl-CoA oxidase (hexadecanoyl-CoA), peroxisomal (rxn09476_c0), EC 1.3.3.6
   O2 + Palmitoyl-CoA → H2O2 + (2E)-Hexadecenoyl-CoA  (cytosol)
   Genes: NZ_CP004372_1_2206599_2205436

8. acyl-CoA oxidase (rxn09477_c0), EC 1.3.3.6
   O2 + Myristoyl-CoA → H2O2 + (2E)-Tetradecenoyl-CoA  (cytosol)
   Genes: NZ_CP004372_1_2206599_2205436

9. acyl-CoA oxidase (dodecanoyl-CoA), peroxisomal (rxn09478_c0), EC 1.3.3.6
   O2 + Lauroyl-CoA → H2O2 + (2E)-Dodecenoyl-CoA  (cytosol)
   Genes: NZ_CP004372_1_2206599_2205436

10. acyl-CoA oxidase (decanoyl-CoA), peroxisomal (rxn09479_c0), EC 1.3.3.6
   O2 + Decanoyl-CoA → H2O2 + (2E)-Decenoyl-CoA  (cytosol)
   Genes: NZ_CP004372_1_2206599_2205436